# Biosynthesis of cofactors - Enterococcus faecalis 7L76
KEGG pathway ene01240
Organism: Enterococcus faecalis 7L76 (Prokaryotes > Bacteria > Bacilli > Enterococcus)
The steps and any description are KEGG's general ones. This genome's genes are matched to them by orthology.
Class: Pathway map

## Tetrahydrofolate biosynthesis, GTP => THF (module M00126, complete in this genome)
(1) GTP => Formamidopyrimidine nucleoside triphosphate. GTP + H2O <=> Formamidopyrimidine nucleoside triphosphate (R00428, EC 3.5.4.16). Catalysed by GTP cyclohydrolase IA: ENT_30090.
(2) Formamidopyrimidine nucleoside triphosphate => 2,5-Diaminopyrimidine nucleoside triphosphate. Formamidopyrimidine nucleoside triphosphate + H2O <=> 2,5-Diaminopyrimidine nucleoside triphosphate + Formate (R05046, EC 3.5.4.16). Catalysed by GTP cyclohydrolase IA: ENT_30090.
(3) 2,5-Diaminopyrimidine nucleoside triphosphate <=> 2,5-Diamino-6-(5'-triphosphoryl-3',4'-trihydroxy-2'-oxopentyl)-amino-4-oxopyrimidine (R05048, EC 3.5.4.16). Catalysed by GTP cyclohydrolase IA: ENT_30090.
(4) 2,5-Diamino-6-(5'-triphosphoryl-3',4'-trihydroxy-2'-oxopentyl)-amino-4-oxopyrimidine => 7,8-Dihydroneopterin 3'-triphosphate. 7,8-Dihydroneopterin 3'-triphosphate + H2O <=> 2,5-Diamino-6-(5'-triphosphoryl-3',4'-trihydroxy-2'-oxopentyl)-amino-4-oxopyrimidine (R04639, EC 3.5.4.16). Catalysed by GTP cyclohydrolase IA: ENT_30090.
(5) 7,8-Dihydroneopterin 3'-triphosphate => Dihydroneopterin phosphate. Reaction R04638. No gene is listed for this step.
(6) Dihydroneopterin phosphate => 7,8-Dihydroneopterin. Reaction R04621. No gene is listed for this step.
- Alternative to steps 5-6: 7,8-Dihydroneopterin 3'-triphosphate => 7,8-Dihydroneopterin. 7,8-Dihydroneopterin 3'-triphosphate + 3 H2O <=> 7,8-Dihydroneopterin + 3 Orthophosphate (R04620, EC 3.1.3.1). Catalysed by alkaline phosphatase: ENT_27190.
(7) 7,8-Dihydroneopterin => 6-(Hydroxymethyl)-7,8-dihydropterin. 7,8-Dihydroneopterin <=> Glycolaldehyde + 6-(Hydroxymethyl)-7,8-dihydropterin (R03504, EC 4.1.2.25). Catalysed by 7,8-dihydroneopterin aldolase/epimerase/oxygenase: ENT_30110.
(8) 6-(Hydroxymethyl)-7,8-dihydropterin => 6-Hydroxymethyl-7,8-dihydropterin diphosphate. ATP + 6-(Hydroxymethyl)-7,8-dihydropterin <=> AMP + 6-Hydroxymethyl-7,8-dihydropterin diphosphate (R03503, EC 2.7.6.3). Catalysed by 2-amino-4-hydroxy-6-hydroxymethyldihydropteridine diphosphokinase: ENT_30100.
(9) From the product of step 7: 6-(Hydroxymethyl)-7,8-dihydropterin => Dihydropteroate. 6-(Hydroxymethyl)-7,8-dihydropterin + 4-Aminobenzoate <=> Dihydropteroate + H2O (R03066, EC 2.5.1.15). Catalysed by dihydropteroate synthase: ENT_30070.
(10) From the product of step 8: 6-Hydroxymethyl-7,8-dihydropterin diphosphate => Dihydropteroate. 6-Hydroxymethyl-7,8-dihydropterin diphosphate + 4-Aminobenzoate <=> Diphosphate + Dihydropteroate (R03067, EC 2.5.1.15). Catalysed by dihydropteroate synthase: ENT_30070.
(11) Dihydropteroate => Dihydrofolate. ATP + Dihydropteroate + L-Glutamate <=> ADP + Orthophosphate + Dihydrofolate (R02237, EC 6.3.2.12, 6.3.2.17). Catalysed by dihydrofolate synthase / folylpolyglutamate synthase: ENT_26950.
(12) Dihydrofolate <=> Tetrahydrofolate. Tetrahydrofolate + NAD+ <=> Dihydrofolate + NADH + H+ (R00936, EC 1.5.1.3). Catalysed by dihydrofolate reductase: ENT_09680. Alternatively: Tetrahydrofolate + NADP+ <=> Dihydrofolate + NADPH + H+ (R00939, EC 1.5.1.3). Catalysed by dihydrofolate reductase: ENT_09680.

## Pyrimidine ribonucleotide biosynthesis, UMP => UDP/UTP,CDP/CTP (module M00052, complete in this genome)
(1) UMP <=> UDP. ATP + UMP <=> ADP + UDP (R00158, EC 2.7.4.22). Catalysed by uridylate kinase: ENT_16100.
(2) UDP <=> UTP. ATP + UDP <=> ADP + UTP (R00156, EC 2.7.4.6). Catalysed by nucleoside-diphosphate kinase: ENT_30610.
(3) UTP => CTP. ATP + UTP + Ammonia <=> ADP + Orthophosphate + CTP (R00571, EC 6.3.4.2). Catalysed by CTP synthase: ENT_05720. Alternatively: ATP + UTP + L-Glutamine + H2O <=> ADP + Orthophosphate + CTP + L-Glutamate (R00573, EC 6.3.4.2). Catalysed by CTP synthase: ENT_05720.
(4) CTP <=> CDP. ATP + CDP <=> ADP + CTP (R00570, EC 2.7.4.6). Catalysed by nucleoside-diphosphate kinase: ENT_30610.

## Coenzyme A biosynthesis, pantothenate => CoA (module M00120, complete in this genome)
(1) Pantothenate => D-4'-Phosphopantothenate. ATP + Pantothenate <=> ADP + D-4'-Phosphopantothenate (R03018, EC 2.7.1.33). Catalysed by type I pantothenate kinase: ENT_02410.
(2) D-4'-Phosphopantothenate => (R)-4'-Phosphopantothenoyl-L-cysteine. CTP + D-4'-Phosphopantothenate + L-Cysteine <=> CMP + Diphosphate + (R)-4'-Phosphopantothenoyl-L-cysteine (R04231, EC 6.3.2.5). Catalysed by phosphopantothenate---cysteine ligase (CTP): ENT_18260.
(3) (R)-4'-Phosphopantothenoyl-L-cysteine => Pantetheine 4'-phosphate. (R)-4'-Phosphopantothenoyl-L-cysteine <=> Pantetheine 4'-phosphate + CO2 (R03269, EC 4.1.1.36). Catalysed by phosphopantothenoylcysteine decarboxylase: ENT_18270.
(4) Pantetheine 4'-phosphate => Dephospho-CoA. ATP + Pantetheine 4'-phosphate <=> Diphosphate + Dephospho-CoA (R03035, EC 2.7.7.3). Catalysed by pantetheine-phosphate adenylyltransferase: ENT_16650.
(5) Dephospho-CoA => CoA. ATP + Dephospho-CoA <=> ADP + CoA (R00130, EC 2.7.1.24). Catalysed by dephospho-CoA kinase: ENT_22110.

## C1-unit interconversion, prokaryotes (module M00140, complete in this genome)
(1) Tetrahydrofolate => 5,10-Methylenetetrahydrofolate. 5,10-Methylenetetrahydrofolate + Glycine + H2O <=> Tetrahydrofolate + L-Serine (R00945, EC 2.1.2.1). Catalysed by glycine hydroxymethyltransferase: ENT_17290.
(2) 5,10-Methylenetetrahydrofolate <=> 5,10-Methenyltetrahydrofolate. 5,10-Methylenetetrahydrofolate + NADP+ <=> 5,10-Methenyltetrahydrofolate + NADPH (R01220, EC 1.5.1.5). Catalysed by methylenetetrahydrofolate dehydrogenase (NADP+) / methenyltetrahydrofolate cyclohydrolase: ENT_21110.
(3) 5,10-Methenyltetrahydrofolate <=> 10-Formyltetrahydrofolate. 5,10-Methenyltetrahydrofolate + H2O <=> 10-Formyltetrahydrofolate + H+ (R01655, EC 3.5.4.9). Catalysed by methylenetetrahydrofolate dehydrogenase (NADP+) / methenyltetrahydrofolate cyclohydrolase: ENT_21110.
(4) 10-Formyltetrahydrofolate => Tetrahydrofolate. Tetrahydrofolate + Formate + ATP <=> ADP + Orthophosphate + 10-Formyltetrahydrofolate (R00943, EC 6.3.4.3). Catalysed by formate--tetrahydrofolate ligase: ENT_11330.

## Pimeloyl-ACP biosynthesis, BioC-BioH pathway, malonyl-ACP => pimeloyl-ACP (module M00572, partly present)
(1) Malonyl-[acyl-carrier protein] => Malonyl-[acp] methyl ester. Reaction R09543. No gene is listed for this step.
(2) Malonyl-[acp] methyl ester => 3-Ketoglutaryl-[acp] methyl ester. Malonyl-[acp] methyl ester + Malonyl-[acyl-carrier protein] <=> 3-Ketoglutaryl-[acp] methyl ester + CO2 + Acyl-carrier protein (R10115, EC 2.3.1.179). Catalysed by 3-oxoacyl-[acyl-carrier-protein] synthase II: ENT_19930, ENT_26480.
(3) 3-Ketoglutaryl-[acp] methyl ester => 3-Hydroxyglutaryl-[acp] methyl ester. 3-Ketoglutaryl-[acp] methyl ester + NADPH + H+ <=> 3-Hydroxyglutaryl-[acp] methyl ester + NADP+ (R10116, EC 1.1.1.100). Catalysed by 3-oxoacyl-[acyl-carrier protein] reductase: ENT_11880, ENT_19940.
(4) 3-Hydroxyglutaryl-[acp] methyl ester => Enoylglutaryl-[acp] methyl ester. 3-Hydroxyglutaryl-[acp] methyl ester <=> Enoylglutaryl-[acp] methyl ester + H2O (R10117, EC 4.2.1.59). Catalysed by 3-hydroxyacyl-[acyl-carrier-protein] dehydratase: ENT_19910, ENT_26470.
(5) Enoylglutaryl-[acp] methyl ester => Glutaryl-[acp] methyl ester. Enoylglutaryl-[acp] methyl ester + NADPH + H+ <=> Glutaryl-[acp] methyl ester + NADP+ (R10118, EC 1.3.1.10). Catalysed by enoyl-[acyl-carrier protein] reductase I: ENT_26490.
(6) Glutaryl-[acp] methyl ester => 3-Ketopimeloyl-[acp] methyl ester. Glutaryl-[acp] methyl ester + Malonyl-[acyl-carrier protein] <=> 3-Ketopimeloyl-[acp] methyl ester + CO2 + Acyl-carrier protein (R10119, EC 2.3.1.179). Catalysed by 3-oxoacyl-[acyl-carrier-protein] synthase II: ENT_19930, ENT_26480.
(7) 3-Ketopimeloyl-[acp] methyl ester => 3-Hydroxypimeloyl-[acp] methyl ester. 3-Ketopimeloyl-[acp] methyl ester + NADPH + H+ <=> 3-Hydroxypimeloyl-[acp] methyl ester + NADP+ (R10120, EC 1.1.1.100). Catalysed by 3-oxoacyl-[acyl-carrier protein] reductase: ENT_11880, ENT_19940.
(8) 3-Hydroxypimeloyl-[acp] methyl ester => Enoylpimeloyl-[acp] methyl ester. 3-Hydroxypimeloyl-[acp] methyl ester <=> Enoylpimeloyl-[acp] methyl ester + H2O (R10121, EC 4.2.1.59). Catalysed by 3-hydroxyacyl-[acyl-carrier-protein] dehydratase: ENT_19910, ENT_26470.
(9) Enoylpimeloyl-[acp] methyl ester => Pimeloyl-[acyl-carrier protein] methyl ester. Enoylpimeloyl-[acp] methyl ester + NADPH + H+ <=> Pimeloyl-[acyl-carrier protein] methyl ester + NADP+ (R10122, EC 1.3.1.10). Catalysed by enoyl-[acyl-carrier protein] reductase I: ENT_26490.
(10) Pimeloyl-[acyl-carrier protein] methyl ester => Pimeloyl-[acyl-carrier protein]. Reaction R09725. No gene is listed for this step.

## Menaquinone biosynthesis, chorismate (+ polyprenyl-PP) => menaquinol (module M00116, partly present)
(1) Chorismate <=> Isochorismate (R01717, EC 5.4.4.2). Catalysed by menaquinone-specific isochorismate synthase: ENT_25420.
(2) Isochorismate => 2-Succinyl-5-enolpyruvyl-6-hydroxy-3-cyclohexene-1-carboxylate. Isochorismate + 2-Oxoglutarate <=> 2-Succinyl-5-enolpyruvyl-6-hydroxy-3-cyclohexene-1-carboxylate + CO2 (R08165, EC 2.2.1.9). Catalysed by 2-succinyl-5-enolpyruvyl-6-hydroxy-3-cyclohexene-1-carboxylate synthase: ENT_25410.
(3) 2-Succinyl-5-enolpyruvyl-6-hydroxy-3-cyclohexene-1-carboxylate => (1R,6R)-6-Hydroxy-2-succinylcyclohexa-2,4-diene-1-carboxylate. 2-Succinyl-5-enolpyruvyl-6-hydroxy-3-cyclohexene-1-carboxylate <=> (1R,6R)-6-Hydroxy-2-succinylcyclohexa-2,4-diene-1-carboxylate + Pyruvate (R08166, EC 4.2.99.20). Catalysed by 2-succinyl-6-hydroxy-2,4-cyclohexadiene-1-carboxylate synthase: ENT_25400.
(4) (1R,6R)-6-Hydroxy-2-succinylcyclohexa-2,4-diene-1-carboxylate => 2-Succinylbenzoate. 2-Succinylbenzoate + H2O <=> (1R,6R)-6-Hydroxy-2-succinylcyclohexa-2,4-diene-1-carboxylate (R04031, EC 4.2.1.113). Catalysed by o-succinylbenzoate synthase: ENT_25390.
(5) 2-Succinylbenzoate => 2-Succinylbenzoyl-CoA. ATP + 2-Succinylbenzoate + CoA <=> AMP + Diphosphate + 2-Succinylbenzoyl-CoA (R04030, EC 6.2.1.26). Catalysed by o-succinylbenzoate---CoA ligase: ENT_25430.
(6) 2-Succinylbenzoyl-CoA => 1,4-Dihydroxy-2-naphthoyl-CoA. 2-Succinylbenzoyl-CoA <=> 1,4-Dihydroxy-2-naphthoyl-CoA + H2O (R07263, EC 4.1.3.36). Catalysed by naphthoate synthase: ENT_25440.
(7) 1,4-Dihydroxy-2-naphthoyl-CoA => 1,4-Dihydroxy-2-naphthoate. Reaction R07262. No gene is listed for this step.
(8) 1,4-Dihydroxy-2-naphthoate + all-trans-Polyprenyl diphosphate => Demethylmenaquinol. all-trans-Polyprenyl diphosphate + 1,4-Dihydroxy-2-naphthoate <=> Demethylmenaquinol + Diphosphate + CO2 (R10757, EC 2.5.1.74). Catalysed by 1,4-dihydroxy-2-naphthoate polyprenyltransferase: ENT_29980.
(9) Demethylmenaquinol => Menaquinol. Reaction R09736. No gene is listed for this step.

## De novo pyrimidine biosynthesis, glutamine (+ PRPP) => UMP (module M00051, partly present)
(1) L-Glutamine => Carbamoyl phosphate. 2 ATP + L-Glutamine + HCO3- + H2O <=> 2 ADP + Orthophosphate + L-Glutamate + Carbamoyl phosphate (R00575, EC 6.3.5.5). Catalysed by carbamoyl-phosphate synthase large subunit: ENT_11230, ENT_11240.
(2) Carbamoyl phosphate => N-Carbamoyl-L-aspartate. Carbamoyl phosphate + L-Aspartate <=> Orthophosphate + N-Carbamoyl-L-aspartate (R01397, EC 2.1.3.2). Catalysed by aspartate carbamoyltransferase catalytic subunit: ENT_11270.
(3) N-Carbamoyl-L-aspartate => (S)-Dihydroorotate. (S)-Dihydroorotate + H2O <=> N-Carbamoyl-L-aspartate (R01993, EC 3.5.2.3). Catalysed by dihydroorotase: ENT_11260, ENT_22550.
(4) (S)-Dihydroorotate => Orotate. (S)-Dihydroorotate + NAD+ <=> Orotate + H+ + NADH (R01869, EC 1.3.1.14). Catalysed by dihydroorotate dehydrogenase electron transfer subunit: ENT_11220; dihydroorotate dehydrogenase (NAD+) catalytic subunit: ENT_11210.
(5) Orotate + 5-Phospho-alpha-D-ribose 1-diphosphate => Orotidine 5'-phosphate. Orotidine 5'-phosphate + Diphosphate <=> Orotate + 5-Phospho-alpha-D-ribose 1-diphosphate (R01870, EC 2.4.2.10). Catalysed by orotate phosphoribosyltransferase: ENT_11190.
(6) Orotidine 5'-phosphate => UMP. Orotidine 5'-phosphate <=> UMP + CO2 (R00965, EC 4.1.1.23). Catalysed by orotidine-5'-phosphate decarboxylase: ENT_11200.

## Adenine ribonucleotide biosynthesis, IMP => ADP,ATP (module M00049, partly present)
(1) IMP => N6-(1,2-Dicarboxyethyl)-AMP. Reaction R01135. No gene is listed for this step.
(2) N6-(1,2-Dicarboxyethyl)-AMP => AMP. N6-(1,2-Dicarboxyethyl)-AMP <=> Fumarate + AMP (R01083, EC 4.3.2.2). Catalysed by adenylosuccinate lyase: ENT_15350.
(3) AMP => ADP. ATP + AMP <=> 2 ADP (R00127, EC 2.7.4.3). Catalysed by adenylate kinase: ENT_02940.
(4) ADP => ATP. ATP + NDP <=> ADP + Nucleoside triphosphate (R00331, EC 2.7.4.6). Catalysed by nucleoside-diphosphate kinase: ENT_30610.

## Glutathione biosynthesis, glutamate => glutathione (module M00118, partly present)
(1) L-Glutamate => gamma-L-Glutamyl-L-cysteine. ATP + L-Glutamate + L-Cysteine <=> ADP + Orthophosphate + gamma-L-Glutamyl-L-cysteine (R00894, EC 6.3.2.2). Catalysed by glutamate---cysteine ligase: ENT_28370.
(2) gamma-L-Glutamyl-L-cysteine => Glutathione. ATP + gamma-L-Glutamyl-L-cysteine + Glycine <=> ADP + Orthophosphate + Glutathione (R00497, EC 6.3.2.3). Catalysed by glutamate---cysteine ligase / glutathione synthase: ENT_28370.

## Further reactions
- Coproporphyrinogen III => Protoporphyrinogen IX. Coproporphyrinogen III + 2 S-Adenosyl-L-methionine <=> Protoporphyrinogen IX + 2 CO2 + 2 L-Methionine + 2 5'-Deoxyadenosine (R06895, EC 1.3.98.3). Catalysed by oxygen-independent coproporphyrinogen III oxidase: ENT_07440.
- Riboflavin => FMN. ATP + Riboflavin <=> ADP + FMN (R00549, EC 2.7.1.26). Catalysed by riboflavin kinase / FMN adenylyltransferase: ENT_07330.
- FMN => FAD. ATP + FMN <=> Diphosphate + FAD (R00161, EC 2.7.7.2). Catalysed by riboflavin kinase / FMN adenylyltransferase: ENT_07330.
- 4-Amino-2-methyl-5-(phosphooxymethyl)pyrimidine => 4-Amino-5-hydroxymethyl-2-methylpyrimidine diphosphate. ATP + 4-Amino-2-methyl-5-(phosphooxymethyl)pyrimidine <=> ADP + 4-Amino-5-hydroxymethyl-2-methylpyrimidine diphosphate (R04509, EC 2.7.4.7). Catalysed by hydroxymethylpyrimidine/phosphomethylpyrimidine kinase: ENT_19400.
- 4-Amino-5-hydroxymethyl-2-methylpyrimidine diphosphate + 2-(2-Carboxy-4-methylthiazol-5-yl)ethyl phosphate => Thiamin monophosphate. 4-Amino-5-hydroxymethyl-2-methylpyrimidine diphosphate + 2-(2-Carboxy-4-methylthiazol-5-yl)ethyl phosphate <=> Thiamin monophosphate + Diphosphate + CO2 (R10712, EC 2.5.1.3). Catalysed by thiamine-phosphate pyrophosphorylase: ENT_19410.
- Cob(II)yrinate a,c diamide => Adenosyl cobyrinate a,c diamide. 2 ATP + 2 Cob(II)yrinate a,c diamide + [Reduced NADPH---hemoprotein reductase] <=> 2 Triphosphate + 2 Adenosyl cobyrinate a,c diamide + [Oxidized NADPH---hemoprotein reductase] (R12184, EC 2.5.1.17). Catalysed by cob(I)alamin adenosyltransferase: ENT_10380.
- Nicotinate D-ribonucleotide => Deamino-NAD+. ATP + Nicotinate D-ribonucleotide <=> Diphosphate + Deamino-NAD+ (R03005, EC 2.7.7.18). Catalysed by nicotinate-nucleotide adenylyltransferase: ENT_19840.
- Deamino-NAD+ => NAD+. ATP + Deamino-NAD+ + Ammonia <=> AMP + Diphosphate + NAD+ (R00189, EC 6.3.1.5). Catalysed by NAD+ synthase: ENT_17980.
- D-Fructose 6-phosphate => D-Mannose 6-phosphate. D-Mannose 6-phosphate <=> D-Fructose 6-phosphate (R00772, EC 5.3.1.8). Catalysed by mannose-6-phosphate isomerase: ENT_17670.
- D-Glucose 1-phosphate => UDP-glucose. UTP + D-Glucose 1-phosphate <=> Diphosphate + UDP-glucose (R00289, EC 2.7.7.9). Catalysed by UTP--glucose-1-phosphate uridylyltransferase: ENT_11550.
- 2-Dehydropantoate => (R)-Pantoate. (R)-Pantoate + NADP+ <=> 2-Dehydropantoate + NADPH + H+ (R02472, EC 1.1.1.169). Catalysed by 2-dehydropantoate 2-reductase: ENT_10580, ENT_16580.
- Thiamin monophosphate => Thiamine. Thiamin monophosphate + H2O <=> Thiamine + Orthophosphate (R02135, EC 3.1.3.1). Catalysed by alkaline phosphatase: ENT_27190.
- Thiamine => Thiamin diphosphate. ATP + Thiamine <=> AMP + Thiamin diphosphate (R00619, EC 2.7.6.2). Catalysed by thiamine pyrophosphokinase: ENT_28610.
- L-Valine <=> 3-Methyl-2-oxobutanoic acid. L-Valine + 2-Oxoglutarate <=> 3-Methyl-2-oxobutanoic acid + L-Glutamate (R01214, EC 2.6.1.42). Catalysed by branched-chain amino acid aminotransferase: ENT_12080.
- GTP => (8S)-3',8-Cyclo-7,8-dihydroguanosine 5'-triphosphate. GTP + S-Adenosyl-L-methionine + Reduced acceptor <=> (8S)-3',8-Cyclo-7,8-dihydroguanosine 5'-triphosphate + 5'-Deoxyadenosine + L-Methionine + Acceptor (R09394, EC 4.1.99.22). Catalysed by GTP 3',8-cyclase: ENT_08480.
- (8S)-3',8-Cyclo-7,8-dihydroguanosine 5'-triphosphate => Precursor Z. (8S)-3',8-Cyclo-7,8-dihydroguanosine 5'-triphosphate + H2O <=> Precursor Z + Diphosphate (R11372, EC 4.6.1.17). Catalysed by cyclic pyranopterin monophosphate synthase: ENT_08470.
- Adenylated molybdopterin => Molybdoenzyme molybdenum cofactor. Adenylated molybdopterin + Molybdate <=> Molybdoenzyme molybdenum cofactor + AMP + H2O (R09735, EC 2.10.1.1). Catalysed by molybdopterin molybdotransferase: ENT_08460.
- 3-Aminopropanal => beta-Alanine. 3-Aminopropanal + NAD+ + H2O <=> beta-Alanine + NADH + H+ (R00904, EC 1.2.1.3). Catalysed by aldehyde dehydrogenase (NAD+): ENT_03190.
- Dihydrolipoylprotein => Enzyme N6-(dihydrolipoyl)lysine. Dihydrolipoylprotein + Lipoyl-carrier protein E2 <=> Glycine cleavage system H + Enzyme N6-(dihydrolipoyl)lysine (R12432, EC 2.3.1.204). Catalysed by lipoyl-[GcvH]:protein N-lipoyltransferase: ENT_05690.
- GTP => 7,8-Dihydroneopterin 3'-triphosphate. GTP + H2O <=> 7,8-Dihydroneopterin 3'-triphosphate + Formate (R00424, EC 3.5.4.16). Catalysed by GTP cyclohydrolase IA: ENT_30090.
- 4-Methyl-5-(2-phosphooxyethyl)thiazole + 4-Amino-5-hydroxymethyl-2-methylpyrimidine diphosphate => Thiamin monophosphate. 4-Amino-5-hydroxymethyl-2-methylpyrimidine diphosphate + 4-Methyl-5-(2-phosphooxyethyl)thiazole <=> Diphosphate + Thiamin monophosphate (R03223, EC 2.5.1.3). Catalysed by thiamine-phosphate pyrophosphorylase: ENT_19410.
- NAD+ => NADP+. ATP + NAD+ <=> ADP + NADP+ (R00104, EC 2.7.1.23). Catalysed by NAD+ kinase: ENT_18390.
- Dihydrofolate <=> Folate. Dihydrofolate + NAD+ <=> Folate + NADH + H+ (R02235, EC 1.5.1.3). Catalysed by dihydrofolate reductase: ENT_09680.
- Folate => Tetrahydrofolate. Tetrahydrofolate + 2 NAD+ <=> Folate + 2 NADH + 2 H+ (R00937, EC 1.5.1.3). Catalysed by dihydrofolate reductase: ENT_09680.
- Tetrahydrofolate <=> THF-L-glutamate. ATP + Tetrahydrofolate + L-Glutamate <=> ADP + Orthophosphate + THF-L-glutamate (R00942, EC 6.3.2.17). Catalysed by dihydrofolate synthase / folylpolyglutamate synthase: ENT_26950.
- Folate => Tetrahydrofolate. Tetrahydrofolate + 2 NADP+ <=> Folate + 2 NADPH + 2 H+ (R00940, EC 1.5.1.3). Catalysed by dihydrofolate reductase: ENT_09680.
- Dihydrofolate <=> Folate. Dihydrofolate + NADP+ <=> Folate + NADPH + H+ (R02236, EC 1.5.1.3). Catalysed by dihydrofolate reductase: ENT_09680.
- Thiamine => 5-(2-Hydroxyethyl)-4-methylthiazole + 4-Amino-5-hydroxymethyl-2-methylpyrimidine. Thiamine + H2O <=> 4-Amino-5-hydroxymethyl-2-methylpyrimidine + 5-(2-Hydroxyethyl)-4-methylthiazole + H+ (R02133, EC 3.5.99.2). Catalysed by thiaminase (transcriptional activator TenA): ENT_19320.
- 4-Amino-5-hydroxymethyl-2-methylpyrimidine => 4-Amino-2-methyl-5-(phosphooxymethyl)pyrimidine. ATP + 4-Amino-5-hydroxymethyl-2-methylpyrimidine <=> ADP + 4-Amino-2-methyl-5-(phosphooxymethyl)pyrimidine (R03471, EC 2.7.1.49). Catalysed by hydroxymethylpyrimidine/phosphomethylpyrimidine kinase: ENT_19400.
- 5-(2-Hydroxyethyl)-4-methylthiazole => 4-Methyl-5-(2-phosphooxyethyl)thiazole. ATP + 5-(2-Hydroxyethyl)-4-methylthiazole <=> ADP + 4-Methyl-5-(2-phosphooxyethyl)thiazole (R04448, EC 2.7.1.50). Catalysed by hydroxyethylthiazole kinase: ENT_19420.
- Enzyme N6-(dihydrolipoyl)lysine <=> Enzyme N6-(lipoyl)lysine. Enzyme N6-(dihydrolipoyl)lysine + NAD+ <=> Enzyme N6-(lipoyl)lysine + NADH + H+ (R07618, EC 1.8.1.4). Catalysed by dihydrolipoyl dehydrogenase: ENT_07990, ENT_10650.
- Pyridoxal <=> Pyridoxal phosphate. ATP + Pyridoxal <=> ADP + Pyridoxal phosphate (R00174, EC 2.7.1.35). Catalysed by pyridoxine kinase: ENT_02700, ENT_13090.
- L-Methionine => S-Adenosyl-L-methionine. Orthophosphate + Diphosphate + S-Adenosyl-L-methionine <=> ATP + L-Methionine + H2O (R00177, EC 2.5.1.6). Catalysed by S-adenosylmethionine synthetase: ENT_23100.
- Nicotinate => Nicotinate D-ribonucleotide. Nicotinate D-ribonucleotide + Diphosphate + ADP + Orthophosphate <=> Nicotinate + 5-Phospho-alpha-D-ribose 1-diphosphate + ATP + H2O + H+ (R01724, EC 6.3.4.21). Catalysed by nicotinate phosphoribosyltransferase: ENT_17990.
- Cob(I)alamin => Cobamide coenzyme. ATP + Cob(I)alamin <=> Triphosphate + Cobamide coenzyme (R01492, EC 2.5.1.17). Catalysed by cob(I)alamin adenosyltransferase: ENT_10380.
- Pyridoxine <=> Pyridoxine phosphate. ATP + Pyridoxine <=> ADP + Pyridoxine phosphate (R01909, EC 2.7.1.35). Catalysed by pyridoxine kinase: ENT_02700, ENT_13090.
- Octanoic acid => [Lipoyl-carrier protein E2]-N6-octanoyl-L-lysine. ATP + Octanoic acid + Lipoyl-carrier protein E2 <=> [Lipoyl-carrier protein E2]-N6-octanoyl-L-lysine + AMP + Diphosphate (R12429, EC 6.3.1.20). Catalysed by lipoate---protein ligase: ENT_24700.
- 7,8-Dihydrobiopterin => Tetrahydrobiopterin. Tetrahydrobiopterin + NADP+ <=> 7,8-Dihydrobiopterin + NADPH + H+ (R11765, EC 1.5.1.3). Catalysed by dihydrofolate reductase: ENT_09680.
- THF-polyglutamate <=> THF-polyglutamate. ATP + THF-polyglutamate(n) + L-Glutamate <=> ADP + Orthophosphate + THF-polyglutamate(n+1) (R04241, EC 6.3.2.17). Catalysed by dihydrofolate synthase / folylpolyglutamate synthase: ENT_26950.

## Modules complete in this genome
- Tetrahydrofolate biosynthesis, GTP => THF (M00126)
- Pyrimidine ribonucleotide biosynthesis, UMP => UDP/UTP,CDP/CTP (M00052)
- C1-unit interconversion, prokaryotes (M00140)
- Coenzyme A biosynthesis, pantothenate => CoA (M00120)
